# De Novo Triacylglycerol Biosynthesis TG(22:2(13Z,16Z)/16:0/22:5(4Z,7Z,10Z,13Z,16Z)) (SMP0138082)

Organism: Mus musculus
Category: Metabolite Pathway / Metabolic

## Summary
A triglyceride (TG, triacylglycerol, TAG, or triacylglyceride) is an ester derived from glycerol and three fatty acids. Triglycerides are the main constituents of body fat in humans and other animals, as well as vegetable fat. They are also present in the blood to enable the bidirectional transference of adipose fat and blood glucose from the liver, and are a major component of human skin oils. (Wikipedia) De novo biosynthesis of triglycerides is also known as the phosphatidic acid pathway, and it is mainly associated with the liver and adipose tissue. All membrane-localized enzymes are coloured dark green in the image. First, dihydroxyacetone phosphate (or glycerone phosphate) from glycolysis is used by the cytosolic enzyme glycerol-3-phosphate dehydrogenase [NAD(+)] to synthesize sn-glycerol 3-phosphate. Second, the mitochondrial outer membrane enzyme glycerol-3-phosphate acyltransferase esterifies an acyl-group to the sn-1 position of sn-glycerol 3-phosphate to form 1-acyl-sn-glycerol 3-phosphate (lysophosphatidic acid or LPA). The next three steps are localized to the endoplasmic reticulum membrane. The enzyme 1-acyl-sn-glycerol-3-phosphate acyltransferase converts LPA into phosphatidic acid (1,2-diacyl-sn-glycerol 3-phosphate) by esterifying an acyl-group to the sn-2 position of the glycerol backbone. Next, magnesium-dependent phosphatidate phosphatase catalyzes the conversion of phosphatidic acid into diacylglycerol. Last, the enzyme diacylglycerol O-acyltransferase synthesizes triacylglycerol from diacylglycerol and a fatty acyl-CoA.

## Proteins
Glycerol-3-phosphate dehydrogenase [NAD(+)], cytoplasmic (Gpd1, P13707); Glycerol-3-phosphate dehydrogenase [NAD(+)], cytoplasmic (Gpd1, Q5DTS5); Glycerol-3-phosphate acyltransferase; 1-acyl-sn-glycerol-3-phosphate acyltransferase

## Genes in the diagram
Gpam, Agpat1, Lpin1, Dgat1

## Metabolites
Coenzyme A; DG(22:2(13Z,16Z)/16:0/0:0); Dihydroxyacetone phosphate; Docosadienoyl-CoA; Glycerol 3-phosphate; Hydrogen Ion; LysoPA(22:2(13Z,16Z)/0:0); NAD; NADH; Osbondoyl-CoA; PA(22:2(13Z,16Z)/16:0); Phosphate; TG(22:2(13Z,16Z)/16:0/22:5(4Z,7Z,10Z,13Z,16Z)); Water

## Reactions among these elements
1. PA(22:2(13Z,16Z)/16:0) + Water => DG(22:2(13Z,16Z)/16:0/0:0) + Phosphate; enzyme: Phosphatidate phosphatase
2. DG(22:2(13Z,16Z)/16:0/0:0) + Osbondoyl-CoA => TG(22:2(13Z,16Z)/16:0/22:5(4Z,7Z,10Z,13Z,16Z)) + Coenzyme A; enzyme: Diacylglycerol O-acyltransferase
3. Dihydroxyacetone phosphate + NADH => Glycerol 3-phosphate + NAD; enzyme: Glycerol-3-phosphate dehydrogenase [NAD(+)], cytoplasmic (Gpd1)
4. Docosadienoyl-CoA + Glycerol 3-phosphate => Coenzyme A + LysoPA(22:2(13Z,16Z)/0:0); enzyme: Glycerol-3-phosphate acyltransferase (Gpam)

## References
PMID 3027100, PMID 3755721, PMID 3015943, PMID 1721057, PMID 16682971, PMID 16141072, PMID 9299423, PMID 14656967, PMID 15367102, PMID 11792863, PMID 11138012, PMID 9789033